Isoquinoline alkaloid biosynthesis in Aspergillus
Subsystem of OtherAsp_10_50_loc (panAsp-GEM), a genome-scale metabolic model of Aspergillus. It holds 12 reactions and 5 genes.

1. L-tyrosine:2-oxoglutarate aminotransferase, EC 2.6.1.1, 2.6.1.5, 2.6.1.9, 2.6.1.57
   2-Oxoglutarate + L-Tyrosine <-> L-Glutamate + 3-(4-Hydroxyphenyl)pyruvate  (cytoplasm)
   Genes: cluster_10848
   Note: Included by getKEGGModelForOrganism (using HMMs)

2. L-tyrosine:2-oxoglutarate aminotransferase, EC 2.6.1.1, 2.6.1.5, 2.6.1.9, 2.6.1.57
   2-Oxoglutarate + L-Tyrosine <-> L-Glutamate + 3-(4-Hydroxyphenyl)pyruvate  (cytoplasm)
   Genes: cluster_7441
   Note: Included by getKEGGModelForOrganism (using HMMs)

3. L-tyrosine:2-oxoglutarate aminotransferase, EC 2.6.1.1, 2.6.1.5, 2.6.1.9, 2.6.1.57
   2-Oxoglutarate + L-Tyrosine <-> L-Glutamate + 3-(4-Hydroxyphenyl)pyruvate  (cytoplasm)
   Genes: cluster_9403
   Note: Included by getKEGGModelForOrganism (using HMMs)

4. 4-(2-aminoethyl)-1,2-benzenediol:oxygen oxidoreductase(deaminating)(flavin-containing), EC 1.4.3.4, 1.4.3.21, 1.4.3.-, 1.4.9.2
   H2O + Oxygen + Dopamine <-> Ammonia + Hydrogen peroxide + 3,4-Dihydroxyphenylacetaldehyde  (cytoplasm)
   Genes: cluster_2768
   Note: Included by getKEGGModelForOrganism (using HMMs)

5. 4-(2-aminoethyl)-1,2-benzenediol:oxygen oxidoreductase(deaminating)(flavin-containing), EC 1.4.3.4, 1.4.3.21, 1.4.3.-, 1.4.9.2
   H2O + Oxygen + Dopamine <-> Ammonia + Hydrogen peroxide + 3,4-Dihydroxyphenylacetaldehyde  (cytoplasm)
   Genes: cluster_3556
   Note: Included by getKEGGModelForOrganism (using HMMs)

6. rxn03216
   6-Hydroxyprotopine <-> 2 H2O + Dihydrosanguinarine  (cytoplasm)
   Note: Included by getKEGGModelForOrganism (using HMMs). Spontaneous reaction

7. salutaridinol 7-O-acetate acetate-lyase (thebaine forming), EC 4.2.99.24
   7-O-Acetylsalutaridinol <-> Acetate + Thebaine  (cytoplasm)
   Note: Included by getKEGGModelForOrganism (using HMMs). Spontaneous reaction

8. rxn04116
   Deacetylipecoside -> Demethylalangiside  (cytoplasm)
   Note: Included by getKEGGModelForOrganism (using HMMs). Spontaneous reaction

9. rxn04118
   Deacetylisoipecoside -> Demethylisoalangiside  (cytoplasm)
   Note: Included by getKEGGModelForOrganism (using HMMs). Spontaneous reaction

10. R10018
   Papaveroxine <-> Narcotine hemiacetal  (cytoplasm)
   Note: Included by getKEGGModelForOrganism (using HMMs). Spontaneous reaction

11. R11691
   (13S,14R)-1,8-Dihydroxy-13-O-acetyl-N-methylcanadine <-> H+ + 4'-O-Desmethyl-3-O-acetylpapaveroxine  (cytoplasm)
   Note: Included by getKEGGModelForOrganism (using HMMs). Spontaneous reaction

12. R11695
   4'-O-Desmethylpapaveroxine <-> Narcotoline hemiacetal  (cytoplasm)
   Note: Included by getKEGGModelForOrganism (using HMMs). Spontaneous reaction